L-lactaldehyde degradation (anaerobic) in an organism or community that the file does not name
Subsystem of Oscillatoria-nigro-viridis (paromita98/RECONSTRUCTION-OF-GENOME-SCALE-METABOLIC-MODEL), a genome-scale metabolic model of an organism or community that the file does not name. It holds 4 reactions and 1 gene.

1. 1,2-Ethanediol:NAD+ oxidoreductase, EC 1.1.1.77
   NAD + 1,2-Ethanediol <-> H+ + NADH + Glycolaldehyde  (cytosol)
   Genes: NC_019729_1_6436876_6439458

2. Propane-1,2-diol:NAD+ oxidoreductase, EC 1.1.1.77
   NAD + 1,2-Propanediol <-> H+ + NADH + L-Lactaldehyde  (cytosol)
   Genes: NC_019729_1_6436876_6439458

3. (S)-Propane-1,2-diol:NAD+ oxidoreductase, EC 1.1.1.77
   NAD + (2S)-propane-1,2-diol <-> H+ + NADH + L-Lactaldehyde  (cytosol)
   Genes: NC_019729_1_6436876_6439458

4. (R)-Propane-1,2-diol:NAD+ oxidoreductase, EC 1.1.1.77
   NAD + (R)-1,2-Propanediol <-> H+ + NADH + D-Lactaldehyde  (cytosol)
   Genes: NC_019729_1_6436876_6439458